One subsystem of 1395589.3 (emmamglass/PATHGENN), a genome-scale metabolic model of Leptospira interrogans serovar Linhai str. 56609: 33 reactions and 24 genes.
The model file names no subsystems; reactions are grouped by the subsystem or pathway that their identifiers have in BiGG, VMH, KEGG or MetaCyc, so a group may be only a fragment of its pathway.
Gene identifiers with a prefix, such as lis:LIL_20108, appear to be sequence matches in KEGG and can belong to other species.

- R-3-hydroxypalmitoyl-acyl-carrierprotein- + NADP + 2 H+ <=> 3-oxohexadecanoyl-acp + NADPH in the cytosol. (3R)-3-Hydroxypalmitoyl-[acyl-carrier-protein]:NADP+ oxidoreductase (EC 1.1.1.100, 2.3.1.85, 2.3.1.86), encoded by lis:LIL_20108 or gsb:GSUB_07665 or ock:EXM22_00360 or shv:AAT16_01780 or lil:LB_082 or phc:BBI08_16515 or vdi:Vdis_2463 or das:Daes_1968 or spoa:EQM13_17665 or dwd:DSCW_59070 or lil:LA_2324 or pola:BXQ17_06285 or lis:LIL_20102 or lil:LA_0020 or wfu:AXE80_01330 or lil:LA_3484.
- Myristoyl-ACP + Malonyl-acyl-carrierprotein- <=> CO2 + 3-oxohexadecanoyl-acp + ACP in the cytosol. 3-oxoacyl-[acyl-carrier-protein] synthase (EC 2.3.1.179, 2.3.1.180, 2.3.1.41), encoded by lic:LIC_12317.
- Butyryl-ACP + Malonyl-acyl-carrierprotein- <=> ACP + CO2 + 3-Oxohexanoyl-[acp] in the cytosol. 3-oxo-hexanoyl-[acyl-carrier protein] synthase (EC 2.3.1.179, 2.3.1.180, 2.3.1.41), encoded by lic:LIC_12317.
- D-3-Hydroxyhexanoyl-[acp] + NADP <=> 3-Oxohexanoyl-[acp] + NADPH in the cytosol. 3-Hydroxyhexanoyl-[Acyl-Carrier Protein] Reductase (EC 1.1.1.100, 2.3.1.85, 2.3.1.86), encoded by lis:LIL_20108 or gsb:GSUB_07665 or ock:EXM22_00360 or shv:AAT16_01780 or lil:LB_082 or phc:BBI08_16515 or vdi:Vdis_2463 or das:Daes_1968 or spoa:EQM13_17665 or dwd:DSCW_59070 or lil:LA_2324 or pola:BXQ17_06285 or lis:LIL_20102 or lil:LA_0020 or wfu:AXE80_01330 or lil:LA_3484.
- Octanoyl-ACP + Malonyl-acyl-carrierprotein- <=> CO2 + 3-oxodecanoyl-acp + ACP in the cytosol. 3-oxo-decanoyl-[acyl-carrier protein] synthase (EC 2.3.1.179, 2.3.1.180, 2.3.1.41), encoded by lic:LIC_12317.
- (R)-3-Hydroxydecanoyl-[acyl-carrier protein] + NADP <=> 3-oxodecanoyl-acp + NADPH + H+ in the cytosol. (3R)-3-Hydroxydecanoyl-[acyl-carrier-protein]:NADP+ oxidoreductase (EC 1.1.1.100, 2.3.1.85, 2.3.1.86), encoded by lis:LIL_20108 or gsb:GSUB_07665 or ock:EXM22_00360 or shv:AAT16_01780 or lil:LB_082 or phc:BBI08_16515 or vdi:Vdis_2463 or das:Daes_1968 or spoa:EQM13_17665 or dwd:DSCW_59070 or lil:LA_2324 or pola:BXQ17_06285 or lis:LIL_20102 or lil:LA_0020 or wfu:AXE80_01330 or lil:LA_3484.
- Dodecanoyl-ACP + Malonyl-acyl-carrierprotein- <=> CO2 + 3-oxotetradecanoyl-acp + ACP in the cytosol. Beta-Ketoacyl-Acp Synthetase (EC 2.3.1.179, 2.3.1.180, 2.3.1.41), encoded by lic:LIC_12317.
- HMA + NADP <=> 3-oxotetradecanoyl-acp + NADPH in the cytosol. 3-Oxo-Meristoyl-[Acyl-Carrier Protein] Reductase (EC 1.1.1.100, 2.3.1.85, 2.3.1.86), encoded by lis:LIL_20108 or gsb:GSUB_07665 or ock:EXM22_00360 or shv:AAT16_01780 or lil:LB_082 or phc:BBI08_16515 or vdi:Vdis_2463 or das:Daes_1968 or spoa:EQM13_17665 or dwd:DSCW_59070 or lil:LA_2324 or pola:BXQ17_06285 or lis:LIL_20102 or lil:LA_0020 or wfu:AXE80_01330 or lil:LA_3484.
- Hexanoyl-ACP + H+ + Malonyl-acyl-carrierprotein- <=> CO2 + 3-oxooctanoyl-acp + ACP in the cytosol. 3-oxo-octanoyl-[acyl-carrier protein] synthase (EC 2.3.1.179, 2.3.1.180, 2.3.1.41), encoded by lic:LIC_12317.
- (R)-3-Hydroxyoctanoyl-[acyl-carrier protein] + NADP <=> 3-oxooctanoyl-acp + NADPH + H+ in the cytosol. (3R)-3-Hydroxyoctanoyl-[acyl-carrier-protein]:NADP+ oxidoreductase (EC 1.1.1.100, 2.3.1.85, 2.3.1.86), encoded by lis:LIL_20108 or gsb:GSUB_07665 or ock:EXM22_00360 or shv:AAT16_01780 or lil:LB_082 or phc:BBI08_16515 or vdi:Vdis_2463 or das:Daes_1968 or spoa:EQM13_17665 or dwd:DSCW_59070 or lil:LA_2324 or pola:BXQ17_06285 or lis:LIL_20102 or lil:LA_0020 or wfu:AXE80_01330 or lil:LA_3484.
- Acetyl-ACP + Malonyl-acyl-carrierprotein- <=> CO2 + Acetoacetyl-ACP + ACP in the cytosol. Acetoacetyl-[Acyl-Carrier Protein] Synthase (EC 2.3.1.179, 2.3.1.180, 2.3.1.41), encoded by lic:LIC_12317.
- (R)-3-Hydroxybutanoyl-[acyl-carrier protein] + NADP <=> Acetoacetyl-ACP + NADPH in the cytosol. (3R)-3-Hydroxybutanoyl-[acyl-carrier protein]:NADP+ oxidoreductase (EC 1.1.1.100, 2.3.1.85, 2.3.1.86), encoded by lis:LIL_20108 or gsb:GSUB_07665 or ock:EXM22_00360 or shv:AAT16_01780 or lil:LB_082 or phc:BBI08_16515 or vdi:Vdis_2463 or das:Daes_1968 or spoa:EQM13_17665 or dwd:DSCW_59070 or lil:LA_2324 or pola:BXQ17_06285 or lis:LIL_20102 or lil:LA_0020 or wfu:AXE80_01330 or lil:LA_3484.
- Decanoyl-ACP + Malonyl-acyl-carrierprotein- <=> CO2 + 3-oxododecanoyl-acp + ACP in the cytosol. 3-oxo-dodecanoyl-[acyl-carrier protein] synthase (EC 2.3.1.179, 2.3.1.180, 2.3.1.41), encoded by lic:LIC_12317.
- D-3-Hydroxydodecanoyl-[acp] + NADP <=> 3-oxododecanoyl-acp + NADPH in the cytosol. 3-Oxo-Dodecanoyl-[Acyl-Carrier Protein] Reductase (EC 1.1.1.100, 2.3.1.85, 2.3.1.86), encoded by lis:LIL_20108 or gsb:GSUB_07665 or ock:EXM22_00360 or shv:AAT16_01780 or lkm:EFP84_19320 or lil:LB_082 or phc:BBI08_16515 or vdi:Vdis_2463 or das:Daes_1968 or spoa:EQM13_17665 or dwd:DSCW_59070 or lil:LA_2324 or pola:BXQ17_06285 or lis:LIL_20102 or lil:LA_0020 or wfu:AXE80_01330 or lil:LA_3484.
- hexadecanoyl-acp + H+ + Malonyl-acyl-carrierprotein- <=> 3-Oxostearoyl-[acp] + CO2 + ACP in the cytosol. 3-Oxoacyl-[Acyl-Carrier-Protein] Synthase Homolog (EC 2.3.1.-, 2.3.1.179, 2.3.1.41), encoded by lic:LIC_12317.
- H+ + Malonyl-CoA + ACP <=> CoA + Malonyl-acyl-carrierprotein- in the cytosol. FabD (EC 2.3.1.39, 2.3.1.85, 2.3.1.86), encoded by lkm:EFP84_19320.
- Acetyl-CoA + ACP <=> CoA + Acetyl-ACP in the cytosol. 3-oxoacyl-[acyl-carrier-protein] synthase III, beta-ketoacyl-ACP synthase III / 3-ketoacyl-acyl carrier protein synthase III (KAS III) (EC 2.3.1.179, 2.3.1.180, 2.3.1.38), encoded by lkm:EFP84_19320.
- Palmitate + ATP + CoA => PPi + AMP + H+ + Palmitoyl-CoA in the cytosol. Acyl-Coenzyme A Ligase (EC 6.2.1.3), encoded by lis:LIL_11750 or lis:LIL_20085 or lis:LIL_10097 or ipo:Ilyop_2170 or lic:LIC_11747.
- ATP + Acetyl-CoA + H2CO3 => Malonyl-CoA + ADP + Phosphate + H+ in the cytosol. ACCOACr (EC 6.4.1.2), encoded by asip:AQUSIP_19940.
- (R)-3-Hydroxyoctanoyl-[acyl-carrier protein] <=> H2O + (2E)-Octenoyl-[acp] in the cytosol. Fatty-Acid Synthase (EC 2.3.1.85, 2.3.1.86, 4.2.1.58), encoded by lkm:EFP84_19320.
- (2E)-Octenoyl-[acp] + NADPH + H+ <=> NADP + Octanoyl-ACP in the cytosol. Enoyl-[Acyl-Carrier-Protein] Reductase (Nadph) (N-C8:0) (EC 1.3.1.10, 1.3.1.39, 2.3.1.85), encoded by lkm:EFP84_19320.
- D-3-Hydroxyhexanoyl-[acp] <=> (2E)-Hexenoyl-[acp] + H2O in the cytosol. Fatty-Acid Synthase (EC 2.3.1.85, 2.3.1.86, 4.2.1.58), encoded by lkm:EFP84_19320.
- NADPH + H+ + (2E)-Hexenoyl-[acp] <=> NADP + Hexanoyl-ACP in the cytosol. Enoyl-[Acyl-Carrier-Protein] Reductase (Nadph) (N-C6:0) (EC 1.3.1.10, 1.3.1.39, 2.3.1.85), encoded by lkm:EFP84_19320.
- (R)-3-Hydroxydecanoyl-[acyl-carrier protein] <=> (2E)-Decenoyl-[acp] + H2O + H+ in the cytosol. Fatty-Acid Synthase (EC 2.3.1.85, 2.3.1.86, 4.2.1.58), encoded by lkm:EFP84_19320.
- NADPH + 2 H+ + (2E)-Decenoyl-[acp] <=> NADP + Decanoyl-ACP in the cytosol. Enoyl-[Acyl-Carrier-Protein] Reductase (Nadph) (N-C10:0) (EC 1.3.1.10, 2.3.1.85), encoded by lkm:EFP84_19320.
- (R)-3-Hydroxybutanoyl-[acyl-carrier protein] <=> H2O + But-2-enoyl-[acyl-carrier protein] in the cytosol. Crotonoyl-[Acyl-Carrier-Protein] Hydratase (EC 4.2.1.58), encoded by lkm:EFP84_19320.
- But-2-enoyl-[acyl-carrier protein] + NADPH + 2 H+ <=> NADP + Butyryl-ACP in the cytosol. Enoyl-[Acyl-Carrier-Protein] Reductase (Nadph) (N-C4:0) (EC 1.3.1.10), encoded by lkm:EFP84_19320.
- D-3-Hydroxydodecanoyl-[acp] <=> (2E)-Dodecenoyl-[acp] + H2O in the cytosol. Fatty-Acid Synthase (EC 2.3.1.85, 2.3.1.86, 4.2.1.58), encoded by lkm:EFP84_19320.
- NADPH + 2 H+ + (2E)-Dodecenoyl-[acp] <=> NADP + Dodecanoyl-ACP in the cytosol. Enoyl-[Acyl-Carrier-Protein] Reductase (Nadph) (N-C12:0) (EC 1.3.1.10, 1.3.1.39, 2.3.1.85), encoded by lkm:EFP84_19320.
- HMA <=> (2E)-Tetradecenoyl-[acp] + H2O in the cytosol. Fatty-Acid Synthase (EC 2.3.1.85, 2.3.1.86, 4.2.1.59), encoded by lkm:EFP84_19320.
- NADP + Myristoyl-ACP <=> NADPH + 2 H+ + (2E)-Tetradecenoyl-[acp] in the cytosol. C-acyltransferase(decarboxylating, oxoacyl- and enoyl-reducing and (EC 1.3.1.10, 2.3.1.85), encoded by lkm:EFP84_19320.
- 2 H+ + R-3-hydroxypalmitoyl-acyl-carrierprotein- <=> H2O + (2E)-Hexadecenoyl-[acp] in the cytosol. Fatty-Acid Synthase (EC 2.3.1.85, 2.3.1.86, 4.2.1.61), encoded by lkm:EFP84_19320.
- (2E)-Hexadecenoyl-[acp] + NADPH + H+ <=> NADP + hexadecanoyl-acp in the cytosol. Hexadecanoyl-[Acyl-Carrier Protein:Malonyl-Coa (EC 1.3.1.10, 2.3.1.85), encoded by lkm:EFP84_19320.

Genes: lis:LIL_20108, gsb:GSUB_07665, ock:EXM22_00360, shv:AAT16_01780, lil:LB_082, phc:BBI08_16515, vdi:Vdis_2463, das:Daes_1968, spoa:EQM13_17665, dwd:DSCW_59070, lil:LA_2324, pola:BXQ17_06285, lis:LIL_20102, lil:LA_0020, wfu:AXE80_01330, lil:LA_3484, lkm:EFP84_19320, lis:LIL_11750, lis:LIL_20085, lis:LIL_10097, ipo:Ilyop_2170, lic:LIC_11747, lic:LIC_12317, asip:AQUSIP_19940

Subsystem: Fatty acid biosynthesis